Terpenoid backbone biosynthesis - Pantoea ananatis LMG 20103
KEGG pathway pam00900
Organism: Pantoea ananatis LMG 20103 (Prokaryotes > Bacteria > Enterobacteria > Pantoea)
Projected from a reference pathway through KEGG orthologs, so not all of it need apply to this organism.
Class: Metabolism > Metabolism of terpenoids and polyketides

Terpenoids, also known as isoprenoids, are a large class of natural products consisting of isoprene (C5) units. There are two biosynthetic pathways, the mevalonate pathway and the non-mevalonate pathway or the MEP/DOXP pathway, for the terpenoid building blocks: isopentenyl diphosphate (IPP) and dimethylallyl diphosphate (DMAPP). The action of prenyltransferases then generates higher-order building blocks: geranyl diphosphate (GPP), farsenyl diphosphate (FPP), and geranylgeranyl diphosphate (GGPP), which are the precursors of monoterpenoids (C10), sesquiterpenoids (C15), and diterpenoids (C20), respectively. Condensation of these building blocks gives rise to the precursors of sterols (C30) and carotenoids (C40). The MEP/DOXP pathway is absent in higher animals and fungi, but in green plants the MEP/DOXP and mevalonate pathways co-exist in separate cellular compartments. The MEP/DOXP pathway, operating in the plastids, is responsible for the formation of essential oil monoterpenes and linalyl acetate, some sesquiterpenes, diterpenes, and carotenoids and phytol. The mevalonate pathway, operating in the cytosol, gives rise to triterpenes, sterols, and most sesquiterpenes.

C5 isoprenoid biosynthesis, non-mevalonate pathway (module M00096, complete in this genome):
1) D-Glyceraldehyde 3-phosphate + Pyruvate <=> 1-Deoxy-D-xylulose 5-phosphate. Pyruvate + D-Glyceraldehyde 3-phosphate <=> 1-Deoxy-D-xylulose 5-phosphate + CO2 (R05636, EC 2.2.1.7). Catalysed by 1-deoxy-D-xylulose-5-phosphate synthase: dxs (PANA_0976).
2) 1-Deoxy-D-xylulose 5-phosphate => 2-C-Methyl-D-erythritol 4-phosphate. 2-C-Methyl-D-erythritol 4-phosphate + NADP+ <=> 1-Deoxy-D-xylulose 5-phosphate + NADPH + H+ (R05688, EC 1.1.1.267). Catalysed by 1-deoxy-D-xylulose-5-phosphate reductoisomerase: dxr (PANA_0796).
3) 2-C-Methyl-D-erythritol 4-phosphate => 4-(Cytidine 5'-diphospho)-2-C-methyl-D-erythritol. 2-C-Methyl-D-erythritol 4-phosphate + CTP <=> 4-(Cytidine 5'-diphospho)-2-C-methyl-D-erythritol + Diphosphate (R05633, EC 2.7.7.60). Catalysed by 2-C-methyl-D-erythritol 4-phosphate cytidylyltransferase: ispD (PANA_3048).
4) 4-(Cytidine 5'-diphospho)-2-C-methyl-D-erythritol => 2-Phospho-4-(cytidine 5'-diphospho)-2-C-methyl-D-erythritol. 4-(Cytidine 5'-diphospho)-2-C-methyl-D-erythritol + ATP <=> 2-Phospho-4-(cytidine 5'-diphospho)-2-C-methyl-D-erythritol + ADP (R05634, EC 2.7.1.148). Catalysed by 4-diphosphocytidyl-2-C-methyl-D-erythritol kinase: ispE (PANA_1639).
5) 2-Phospho-4-(cytidine 5'-diphospho)-2-C-methyl-D-erythritol => 2-C-Methyl-D-erythritol 2,4-cyclodiphosphate. 2-Phospho-4-(cytidine 5'-diphospho)-2-C-methyl-D-erythritol <=> 2-C-Methyl-D-erythritol 2,4-cyclodiphosphate + CMP (R05637, EC 4.6.1.12). Catalysed by 2-C-methyl-D-erythritol 2,4-cyclodiphosphate synthase: ispF (PANA_3047).
6) 2-C-Methyl-D-erythritol 2,4-cyclodiphosphate => 1-Hydroxy-2-methyl-2-butenyl 4-diphosphate. 2-C-Methyl-D-erythritol 2,4-cyclodiphosphate + 2 Reduced ferredoxin <=> 1-Hydroxy-2-methyl-2-butenyl 4-diphosphate + H2O + 2 Oxidized ferredoxin (R08689, EC 1.17.7.1). Catalysed by (E)-4-hydroxy-3-methylbut-2-enyl-diphosphate synthase: ispG (PANA_2858). Alternatively: 1-Hydroxy-2-methyl-2-butenyl 4-diphosphate + H2O + Oxidized flavodoxin <=> 2-C-Methyl-D-erythritol 2,4-cyclodiphosphate + Reduced flavodoxin (R10859, EC 1.17.7.3). Catalysed by (E)-4-hydroxy-3-methylbut-2-enyl-diphosphate synthase: ispG.
7) 1-Hydroxy-2-methyl-2-butenyl 4-diphosphate => Isopentenyl diphosphate. 1-Hydroxy-2-methyl-2-butenyl 4-diphosphate + 2 Reduced ferredoxin + 2 H+ <=> Isopentenyl diphosphate + 2 Oxidized ferredoxin + H2O (R05884, EC 1.17.7.4). Catalysed by 4-hydroxy-3-methylbut-2-en-1-yl diphosphate reductase: ispH (PANA_0672).
8) Isopentenyl diphosphate <=> Dimethylallyl diphosphate (R01123, EC 5.3.3.2). Catalysed by isopentenyl-diphosphate Delta-isomerase: idi (PANA_1249).

C10-C20 isoprenoid biosynthesis, bacteria (module M00364, complete in this genome):
1) Dimethylallyl diphosphate + Isopentenyl diphosphate => Geranyl diphosphate. Dimethylallyl diphosphate + Isopentenyl diphosphate <=> Diphosphate + Geranyl diphosphate (R01658, EC 2.5.1.1). Catalysed by farnesyl diphosphate synthase: ispA (PANA_0977); geranylgeranyl diphosphate synthase, type II: crtE (PANA_4158).
2) Geranyl diphosphate + Isopentenyl diphosphate => trans,trans-Farnesyl diphosphate. Geranyl diphosphate + Isopentenyl diphosphate <=> Diphosphate + trans,trans-Farnesyl diphosphate (R02003, EC 2.5.1.10). Catalysed by farnesyl diphosphate synthase: ispA; geranylgeranyl diphosphate synthase, type II: crtE.
3) trans,trans-Farnesyl diphosphate + Isopentenyl diphosphate => Geranylgeranyl diphosphate. trans,trans-Farnesyl diphosphate + Isopentenyl diphosphate <=> Diphosphate + Geranylgeranyl diphosphate (R02061, EC 2.5.1.29). Catalysed by geranylgeranyl diphosphate synthase, type II: crtE.

Further reactions:
* trans-Anhydromevalonate 5-phosphate => Isopentenyl phosphate. trans-Anhydromevalonate 5-phosphate <=> Isopentenyl phosphate + CO2 (R12895, EC 4.1.1.126). Catalysed by flavin prenyltransferase: ubiX (PANA_2663), pad1 (PANA_1619).
* 1-Hydroxy-2-methyl-2-butenyl 4-diphosphate => Dimethylallyl diphosphate. Dimethylallyl diphosphate + 2 Oxidized ferredoxin + H2O <=> 1-Hydroxy-2-methyl-2-butenyl 4-diphosphate + 2 Reduced ferredoxin + 2 H+ (R08210, EC 1.17.7.4). Catalysed by 4-hydroxy-3-methylbut-2-en-1-yl diphosphate reductase: ispH.
* trans,trans-Farnesyl diphosphate => di-trans,poly-cis-Undecaprenyl diphosphate. trans,trans-Farnesyl diphosphate + 8 Isopentenyl diphosphate <=> di-trans,poly-cis-Undecaprenyl diphosphate + 8 Diphosphate (R06447, EC 2.5.1.31). Catalysed by undecaprenyl diphosphate synthase: uppS (PANA_0797).
* trans,trans-Farnesyl diphosphate => all-trans-Octaprenyl diphosphate. trans,trans-Farnesyl diphosphate + 5 Isopentenyl diphosphate <=> all-trans-Octaprenyl diphosphate + 5 Diphosphate (R09248, EC 2.5.1.90). Catalysed by octaprenyl-diphosphate synthase: ispB (PANA_0440).

Modules complete in this genome:
* C10-C20 isoprenoid biosynthesis, bacteria (M00364)
* C5 isoprenoid biosynthesis, non-mevalonate pathway (M00096)
